Fatty acid oxidation in Prevotella corporis DSM 18810 = JCM 8529
Subsystem of Prevotella_corporis_DSM_18810 (opencobra/cobratoolbox), a genome-scale metabolic model of Prevotella corporis DSM 18810 = JCM 8529. It holds 14 reactions and 6 genes.

1. acetyl-CoA carboxylase, EC 6.4.1.2
   ATP + Bicarbonate + Acetyl-CoA -> H+ + ADP + phosphate + Malonyl-CoA  (cytosol)
   Genes: g.207237.CDS.1578

2. Malonyl-CoA-ACP transacylase, EC 2.3.1.-, 2.3.1.0, 2.3.1.39
   acyl carrier protein + Malonyl-CoA <-> CoA + Malonyl-[acyl-carrier protein]  (cytosol)
   Genes: g.207237.CDS.1509

3. Acetyl-CoA ACP transacylase, EC 2.3.1.-, 2.3.1.179, 2.3.1.180
   acyl carrier protein + Acetyl-CoA <-> CoA + Acetyl-ACP  (cytosol)
   Genes: g.207237.CDS.253 and g.207237.CDS.266

4. fatty-acid--CoA ligase (tetradecanoate)
   ATP + CoA + tetradecanoate (n-C14:0) <-> AMP + Diphosphate + Tetradecanoyl-CoA (n-C14:0CoA)  (cytosol)
   Genes: g.207237.CDS.1021 or g.207237.CDS.1848

5. fatty-acid--CoA ligase (hexadecanoate), EC 6.2.1.3
   ATP + CoA + Hexadecanoate (n-C16:0) <-> AMP + Diphosphate + Palmitoyl-CoA (n-C16:0CoA)  (cytosol)
   Genes: g.207237.CDS.1021 or g.207237.CDS.1848

6. fatty-acid--CoA ligase (hexadecenoate)
   ATP + CoA + Hexadecenoate (n-C16:1) <-> AMP + Diphosphate + Hexadecenoyl-CoA (n-C16:1CoA)  (cytosol)
   Genes: g.207237.CDS.1021 or g.207237.CDS.1848

7. fatty-acid--CoA ligase (octadecanoate), EC 6.2.1.3
   ATP + CoA + octadecanoate (n-C18:0) <-> AMP + Diphosphate + Stearoyl-CoA (n-C18:0CoA)  (cytosol)
   Genes: g.207237.CDS.1021 or g.207237.CDS.1848

8. fatty-acid--CoA ligase (octadecenoate)
   ATP + CoA + octadecenoate (n-C18:1) <-> AMP + Diphosphate + Octadecenoyl-CoA (n-C18:1CoA)  (cytosol)
   Genes: g.207237.CDS.1848 or g.207237.CDS.1021

9. fatty-acid--CoA ligase (ANTEISO15)
   ATP + CoA + Fatty acid (Anteiso-C15:0) <-> AMP + Diphosphate + fa4coa,Anteiso-C15:0 CoA Anteisopentadecanoyl-CoA  (cytosol)
   Genes: g.207237.CDS.1021 or g.207237.CDS.1848

10. fatty-acid--CoA ligase (ANTEISO17)
   ATP + CoA + Fatty acid (Anteiso-C17:0) <-> AMP + Diphosphate + fa12coa,Anteiso-C17:0 CoA Anteisoheptadecanoyl-CoA  (cytosol)
   Genes: g.207237.CDS.1021 or g.207237.CDS.1848

11. fatty-acid--CoA ligase (ISO14)
   ATP + CoA + Fatty acid (Iso-C14:0) <-> AMP + Diphosphate + fa1coa,Iso-C14:0 CoA Isotetradecanoyl-CoA  (cytosol)
   Genes: g.207237.CDS.1021 or g.207237.CDS.1848

12. fatty-acid--CoA ligase (ISO15)
   ATP + CoA + Fatty acid (Iso-C15:0) <-> AMP + Diphosphate + fa3coa,Iso-C15:0 CoA Isopentadecanoyl-CoA  (cytosol)
   Genes: g.207237.CDS.1021 or g.207237.CDS.1848

13. fatty-acid--CoA ligase (ISO16)
   ATP + CoA + Fatty acid (iso-C16:0) <-> AMP + Diphosphate + fa6coa,Iso-C16:0 CoA Isohexadecanoyl-CoA  (cytosol)
   Genes: g.207237.CDS.1021 or g.207237.CDS.1848

14. fatty-acid--CoA ligase (ISO17)
   ATP + CoA + Fatty acid (Iso-C17:0) <-> AMP + Diphosphate + fa11coa, Iso-C17:0 CoA Isoheptadecanoyl-CoA  (cytosol)
   Genes: g.207237.CDS.1021 or g.207237.CDS.1848